Organism: Homo sapiens
Category: Metabolite Pathway / Metabolic

## Summary
A triglyceride (TG, triacylglycerol, TAG, or triacylglyceride) is an ester derived from glycerol and three fatty acids. Triglycerides are the main constituents of body fat in humans and other animals, as well as vegetable fat. They are also present in the blood to enable the bidirectional transference of adipose fat and blood glucose from the liver, and are a major component of human skin oils. (Wikipedia) De novo biosynthesis of triglycerides is also known as the phosphatidic acid pathway, and it is mainly associated with the liver and adipose tissue. All membrane-localized enzymes are coloured dark green in the image. First, dihydroxyacetone phosphate (or glycerone phosphate) from glycolysis is used by the cytosolic enzyme glycerol-3-phosphate dehydrogenase [NAD(+)] to synthesize sn-glycerol 3-phosphate. Second, the mitochondrial outer membrane enzyme glycerol-3-phosphate acyltransferase esterifies an acyl-group to the sn-1 position of sn-glycerol 3-phosphate to form 1-acyl-sn-glycerol 3-phosphate (lysophosphatidic acid or LPA). The next three steps are localized to the endoplasmic reticulum membrane. The enzyme 1-acyl-sn-glycerol-3-phosphate acyltransferase converts LPA into phosphatidic acid (1,2-diacyl-sn-glycerol 3-phosphate) by esterifying an acyl-group to the sn-2 position of the glycerol backbone. Next, magnesium-dependent phosphatidate phosphatase catalyzes the conversion of phosphatidic acid into diacylglycerol. Last, the enzyme diacylglycerol O-acyltransferase synthesizes triacylglycerol from diacylglycerol and a fatty acyl-CoA.

## Reactions
1. NADH + Dihydroxyacetone phosphate + Hydrogen Ion => NAD + Glycerol 3-phosphate; catalyst: Glycerol-3-phosphate dehydrogenase [NAD(+)], cytoplasmic (GPD1)
2. Nervonoyl-CoA + Glycerol 3-phosphate => Coenzyme A + LPA(24:1(15Z)/0:0); catalyst: Glycerol-3-phosphate acyltransferase 1, mitochondrial (GPAM)
3. Nervonoyl-CoA + LPA(24:1(15Z)/0:0) => Coenzyme A + PA(24:1(15Z)/24:1(15Z)); catalyst: 1-acyl-sn-glycerol-3-phosphate acyltransferase alpha (AGPAT1)
4. PA(24:1(15Z)/24:1(15Z)) + Water => Phosphate + DG(24:1(15Z)/24:1(15Z)/0:0); catalyst: Phosphatidate phosphatase LPIN1 (LPIN1)
5. Nervonoyl-CoA + DG(24:1(15Z)/24:1(15Z)/0:0) => Coenzyme A + TG(24:1(15Z)/24:1(15Z)/24:1(15Z)); catalyst: Diacylglycerol O-acyltransferase 1 (DGAT1)

## Linked pathways
Glycolysis via Dihydroxyacetone phosphate

## Proteins
Glycerol-3-phosphate acyltransferase 1, mitochondrial (GPAM, Q9HCL2); Glycerol-3-phosphate dehydrogenase [NAD(+)], cytoplasmic (GPD1, P21695); 1-acyl-sn-glycerol-3-phosphate acyltransferase alpha (AGPAT1, Q99943); Diacylglycerol O-acyltransferase 1 (DGAT1, O75907); Phosphatidate phosphatase LPIN1 (LPIN1, Q14693)

## Metabolites
Coenzyme A; DG(24:1(15Z)/24:1(15Z)/0:0); Dihydroxyacetone phosphate; Glycerol 3-phosphate; Hydrogen Ion; LPA(24:1(15Z)/0:0); NAD; NADH; Nervonoyl-CoA; PA(24:1(15Z)/24:1(15Z)); Phosphate; TG(24:1(15Z)/24:1(15Z)/24:1(15Z)); Water

## References
PMID 18238778, PMID 21873652, PMID 16214399, PMID 8944226, PMID 24549054, PMID 7772607, PMID 14702039, PMID 17974005

Pathway: De Novo Triacylglycerol Biosynthesis TG(24:1(15Z)/24:1(15Z)/24:1(15Z)) (SMP0023959, PW024834)